One subsystem of AGORA2 Staphylococcus aureus subsp aureus DR10, a genome-scale metabolic model of Staphylococcus aureus subsp aureus DR10, version 2.01: 11 reactions and 12 genes.

reaction | equation | compartment | EC | gene rule | PMID
adenylsuccinate lyase | N6-(1,2-Dicarboxyethyl)-AMP <=> AMP + Fumarate | cytosol | 4.3.2.2 | ST398NM02_RS14005 | -
adenylosuccinate lyase | (S)-2-[5-Amino-1-(5-phospho-D-ribosyl)imidazole-4-carboxamido]succinate <=> 5-Amino-1-(5-Phospho-D-ribosyl)imidazole-4-carboxamide + Fumarate | cytosol | 4.3.2.2 | ST398NM02_RS14005 | -
Phosphoribosylaminoimidazolecarboxamide Formyltransferase | 10-Formyltetrahydrofolate + 5-Amino-1-(5-Phospho-D-ribosyl)imidazole-4-carboxamide <=> 5-Formamido-1-(5-phospho-D-ribosyl)imidazole-4-carboxamide + 5,6,7,8-Tetrahydrofolate | cytosol | 2.1.2.3 | 1155079.3.582_12.peg | -
IMP Cyclohydrolase | Water + IMP <=> 5-Formamido-1-(5-phospho-D-ribosyl)imidazole-4-carboxamide | cytosol | 2.1.2.3, 3.5.4.10 | 1155079.3.582_12.peg | -
Glutamine Phosphoribosyldiphosphate Amidotransferase | L-glutamine + Water + 5-Phospho-alpha-D-ribose 1-diphosphate => L-glutamate + Diphosphate + 5-Phospho-beta-D-ribosylamine | cytosol | 2.4.2.14 | 1155079.3.585.peg | -
phosphoribosylglycinamide synthetase | ATP + Glycine + 5-Phospho-beta-D-ribosylamine => ADP + N1-(5-Phospho-D-ribosyl)glycinamide + proton + hydrogenphosphate | cytosol | 6.3.4.13 | 1155079.3.581.peg | -
phosphoribosylglycinamide formyltransferase, irreversible | 10-Formyltetrahydrofolate + N1-(5-Phospho-D-ribosyl)glycinamide => N2-Formyl-N1-(5-phospho-D-ribosyl)glycinamide + proton + 5,6,7,8-Tetrahydrofolate | cytosol | 2.1.2.2 | 1155079.3.583_3.peg | -
Phosphoribosylformylglycinamidine Synthase | ATP + N2-Formyl-N1-(5-phospho-D-ribosyl)glycinamide + L-glutamine + Water => ADP + 2-(Formamido)-N1-(5-phospho-D-ribosyl)acetamidine + L-glutamate + proton + hydrogenphosphate | cytosol | 6.3.5.3 | 1155079.3.586_5.peg or 1155079.3.587_6.peg or 1155079.3.588_7.peg | -
phosphoribosylaminoimidazole synthase | ATP + 2-(Formamido)-N1-(5-phospho-D-ribosyl)acetamidine => ADP + 5-amino-1-(5-phospho-D-ribosyl)imidazole + 2 proton + hydrogenphosphate | cytosol | 6.3.3.1 | 1155079.3.584_8.peg | -
Phosphoribosylaminoimidazole carboxylase | 5-amino-1-(5-phospho-D-ribosyl)imidazole + ATP + Bicarbonate => 5-amino-1-(5-phospho-D-ribosyl)imidazole-4-carboxylate + ADP + proton + hydrogenphosphate | cytosol | 4.1.1.21 | 1155079.3.590_9.peg or 1155079.3.591_22.peg | -
phosphoribosylaminoimidazolesuccinocarboxamide synthase | 5-amino-1-(5-phospho-D-ribosyl)imidazole-4-carboxylate + L-aspartate + ATP => (S)-2-[5-Amino-1-(5-phospho-D-ribosyl)imidazole-4-carboxamido]succinate + ADP + proton + hydrogenphosphate | cytosol | 6.3.2.6 | 1155079.3.589_10.peg | -

Subsystem: Purine synthesis